Mesoaciditoga (asaldivar93/cobra): genome-scale metabolic model of an organism or community that the file does not name
File Mega.xml in the GitHub repository asaldivar93/cobra.

The model has 1246 reactions, 1117 metabolites and 2631 genes. Metabolites by compartment: cytosol 984, extracellular 94, periplasm 35, intramembrane 4.
The model file names no subsystems; reactions are grouped by the subsystem or pathway that their identifiers have in BiGG, VMH, KEGG or MetaCyc, so a group may be only a fragment of its pathway.

Subsystems (reactions, genes):
- Reactions with no subsystem: 1022, 2363
- Transport: 121, 271
- Exchange and demand reactions: 103, 0

Biomass reaction _BIOMASS_Mega: 0.890089 Amino_Acids + 0.890089 FAME + 0.890089 Phospholipids + 0.890089 Intracellular_Metabolites + 0.890089 Cofactors + 0.890089 Peptidoglycan + 0.890089 RNA + 0.890089 DNA + 0.890089 Carbohydrates + 0.0063 ATP + 0.0063 H2O + 0.001 Nicotinamide adenine dinucleotide phosphate - reduced + 0.002 Nicotinamide adenine dinucleotide - reduced => biomass + 0.0063 ADP + 0.0063 Phosphate + 0.00756991 PROTON cy + 0.001 Nicotinamide adenine dinucleotide phosphate + 0.002 Nicotinamide adenine dinucleotide